A KEGG organism pathway
Organism: Effusibacillus dendaii (Prokaryotes > Bacteria > Bacilli > Effusibacillus) (part 6 of 7)
The steps and any description are KEGG's general ones. This genome's genes are matched to them by orthology.

Further reactions
alpha-D-Ribose 1-methylphosphonate 5-phosphate <=> alpha-D-Ribose 1,2-cyclic phosphate 5-phosphate. alpha-D-Ribose 1-methylphosphonate 5-phosphate + S-Adenosyl-L-methionine + Reduced acceptor <=> alpha-D-Ribose 1,2-cyclic phosphate 5-phosphate + Methane + L-Methionine + 5'-Deoxyadenosine + Acceptor (R10204, EC 4.7.1.1). Catalysed by alpha-D-ribose 1-methylphosphonate 5-phosphate C-P lyase: skT53_05420.
(S)-Lactate <=> Lactoyl-CoA. Lactoyl-CoA + Propanoate <=> (S)-Lactate + Propanoyl-CoA (R01449, EC 2.8.3.1). Catalysed by propionate CoA-transferase: skT53_06100, skT53_15040.
Pyruvate <=> (R)-Lactate. (R)-Lactate + 2 Ferricytochrome c <=> Pyruvate + 2 Ferrocytochrome c + 2 H+ (R00197, EC 1.1.2.4). Catalysed by D-lactate dehydrogenase (cytochrome): skT53_17370.
Pyruvate <=> Acetyl phosphate. Pyruvate + Orthophosphate + Oxygen <=> Acetyl phosphate + Hydrogen peroxide + CO2 (R00207, EC 1.2.3.3). Catalysed by pyruvate oxidase: skT53_28860, skT53_34540.
Pyruvate <=> L-Cysteine. L-Cysteine + H2O <=> Hydrogen sulfide + Pyruvate + Ammonia (R00782, EC 4.4.1.13). Catalysed by cysteine-S-conjugate beta-lyase: metC-2.
L-Cystine <=> Thiocysteine. L-Cystine + H2O <=> Pyruvate + Ammonia + Thiocysteine (R02408, EC 4.4.1.13). Catalysed by cysteine-S-conjugate beta-lyase: metC-2.
L-Cysteate <=> 3-Sulfopyruvate. L-Cysteate + 2-Oxoglutarate <=> 3-Sulfopyruvate + L-Glutamate (R02433, EC 2.6.1.1). Catalysed by aspartate aminotransferase: skT53_26140.
D-Alanine <=> D-Alanyl-D-alanine. ATP + 2 D-Alanine <=> ADP + Orthophosphate + D-Alanyl-D-alanine (R01150, EC 6.3.2.4). Catalysed by D-alanine-D-alanine ligase: ddlB (skT53_35600).
Pyruvate <=> Mercaptopyruvate. Mercaptopyruvate + Thioredoxin <=> Hydrogen sulfide + Pyruvate + Thioredoxin disulfide (R03105, EC 2.8.1.2). Catalysed by thiosulfate/3-mercaptopyruvate sulfurtransferase: skT53_26010.
3-Sulfinylpyruvate <=> 3-Sulfino-L-alanine. 3-Sulfino-L-alanine + 2-Oxoglutarate <=> 3-Sulfinylpyruvate + L-Glutamate (R02619, EC 2.6.1.1). Catalysed by aspartate aminotransferase: skT53_26140.
L-Cysteine + [Enzyme]-cysteine <=> [Enzyme]-S-sulfanylcysteine. [Enzyme]-cysteine + L-Cysteine <=> [Enzyme]-S-sulfanylcysteine + L-Alanine (R07460, EC 2.8.1.7). Catalysed by cysteine desulfurase: skT53_12870, skT53_13230, iscS (skT53_34310).
Mercaptopyruvate <=> L-Cysteine. L-Cysteine + 2-Oxoglutarate <=> Mercaptopyruvate + Glutamate (R00896, EC 2.6.1.1). Catalysed by aspartate aminotransferase: skT53_26140.
Phosphoenolpyruvate <=> Pyruvate. Nucleoside triphosphate + Pyruvate <=> NDP + Phosphoenolpyruvate (R02320, EC 2.7.1.40). Catalysed by pyruvate kinase: pyk.
Oxaloacetate <=> L-Aspartate. L-Aspartate + H2O + Oxygen <=> Oxaloacetate + Ammonia + Hydrogen peroxide (R00357, EC 1.4.3.16). Catalysed by L-aspartate oxidase: nadB.
L-Threonine O-3-phosphate <=> D-1-Aminopropan-2-ol O-phosphate. L-Threonine O-3-phosphate <=> D-1-Aminopropan-2-ol O-phosphate + CO2 (R06530, EC 4.1.1.81). Catalysed by threonine-phosphate decarboxylase: skT53_16140.
Glyoxylate <=> Glycolate. Glycolate + NAD+ <=> Glyoxylate + NADH + H+ (R00717, EC 1.1.1.26). Catalysed by glyoxylate reductase: skT53_12500, skT53_15650.
2-Oxoglutarate <=> Succinyl-CoA. 2-Oxoglutarate + CoA + NAD+ <=> Succinyl-CoA + CO2 + NADH + H+ (R08549, EC 1.2.1.105). Catalysed by dihydrolipoyl dehydrogenase: pdhD, skT53_04560.
D-Glutamate <=> D-Glutamine. D-Glutamine + H2O <=> D-Glutamate + Ammonia (R01579, EC 3.5.1.2). Catalysed by phosphoribosylformylglycinamidine synthase subunit PurQ / glutaminase: purQ.
5'-Methylthioadenosine <=> 5'-S-Methyl-5'-thioinosine. 5'-Methylthioadenosine + H2O <=> 5'-S-Methyl-5'-thioinosine + Ammonia (R09660, EC 3.5.4.31). Catalysed by 5-methylthioadenosine/S-adenosylhomocysteine deaminase: mtaD (skT53_04200).
5'-S-Methyl-5'-thioinosine <=> S-Methyl-5-thio-D-ribose 1-phosphate. 5'-S-Methyl-5'-thioinosine + Orthophosphate <=> Hypoxanthine + S-Methyl-5-thio-D-ribose 1-phosphate (R09668, EC 2.4.2.44). Catalysed by 5'-methylthioinosine phosphorylase: skT53_04170.
Succinate semialdehyde <=> 2,4-Dihydroxyhept-2-enedioate. Succinate semialdehyde + Pyruvate <=> 2,4-Dihydroxyhept-2-enedioate (R01647, EC 4.1.2.52). Catalysed by 4-hydroxy-2-oxoheptanedioate aldolase: hpaI (skT53_04650).
2-Methylpropanoyl-CoA <=> 2-Methylprop-2-enoyl-CoA. 2-Methylpropanoyl-CoA + Acceptor <=> 2-Methylprop-2-enoyl-CoA + Reduced acceptor (R02661, EC 1.3.8.1, 1.3.8.7). Catalysed by butyryl-CoA dehydrogenase: skT53_04330, skT53_26240; acyl-CoA dehydrogenase: skT53_04770, skT53_05970, skT53_11020, skT53_11180, skT53_11200, skT53_13390, acd.
(S)-Methylmalonate semialdehyde <=> Methylmalonate. (S)-Methylmalonate semialdehyde + NAD+ + H2O <=> Methylmalonate + NADH + H+ (R03869, EC 1.2.1.3). Catalysed by aldehyde dehydrogenase (NAD+): skT53_05200, dhaS, skT53_35360.
2-Phenylacetamide <=> Phenylacetic acid. 2-Phenylacetamide + H2O <=> Phenylacetic acid + Ammonia (R02540, EC 3.5.1.4). Catalysed by amidase: amiE_1 (skT53_09500), skT53_19180, amiE_2 (skT53_31940).
4-Hydroxyphenylacetate <=> 3,4-Dihydroxyphenylacetate. 4-Hydroxyphenylacetate + Oxygen + NADH + H+ <=> 3,4-Dihydroxyphenylacetate + NAD+ + H2O (R02698, EC 1.14.14.9). Catalysed by 4-hydroxyphenylacetate 3-monooxygenase: yoaI (skT53_05560); FAD reductase [NAD(P)H]: skT53_06260.
4-Hydroxy-3-methoxy-benzaldehyde <=> Vanillate. 4-Hydroxy-3-methoxy-benzaldehyde + NAD+ + H2O <=> Vanillate + NADH + H+ (R05699, EC 1.2.1.67). Catalysed by vanillin dehydrogenase: yfmT (skT53_32150).
Itaconate <=> Itaconyl-CoA. ATP + Itaconate + CoA <=> ADP + Orthophosphate + Itaconyl-CoA (R02404, EC 6.2.1.5). Catalysed by succinyl-CoA synthetase alpha subunit: sucD; succinyl-CoA synthetase beta subunit: sucC.
GTP <=> Guanosine 3'-diphosphate 5'-triphosphate. ATP + GTP <=> AMP + Guanosine 3'-diphosphate 5'-triphosphate (R00429, EC 2.7.6.5). Catalysed by GTP diphosphokinase / guanosine-3',5'-bis(diphosphate) 3'-diphosphatase: relA (skT53_31230).
Guanosine 3'-diphosphate 5'-triphosphate <=> Guanosine 3',5'-bis(diphosphate). Guanosine 3'-diphosphate 5'-triphosphate + H2O <=> Guanosine 3',5'-bis(diphosphate) + Orthophosphate (R03409, EC 3.6.1.11, 3.6.1.40). Catalysed by exopolyphosphatase / guanosine-5'-triphosphate,3'-diphosphate pyrophosphatase: skT53_05610.
Guanosine 3',5'-bis(diphosphate) <=> GDP. Guanosine 3',5'-bis(diphosphate) + H2O <=> GDP + Diphosphate (R00336, EC 3.1.7.2). Catalysed by GTP diphosphokinase / guanosine-3',5'-bis(diphosphate) 3'-diphosphatase: relA.
GDP <=> GTP. GTP + Pyruvate <=> GDP + Phosphoenolpyruvate (R00430, EC 2.7.1.40). Catalysed by pyruvate kinase: pyk.
Guanine <=> GMP. GMP + Diphosphate <=> Guanine + 5-Phospho-alpha-D-ribose 1-diphosphate (R01229, EC 2.4.2.8). Catalysed by hypoxanthine phosphoribosyltransferase: skT53_23730.
Xanthine <=> Xanthosine 5'-phosphate. Xanthosine 5'-phosphate + Diphosphate <=> Xanthine + 5-Phospho-alpha-D-ribose 1-diphosphate (R02142, EC 2.4.2.8). Catalysed by hypoxanthine phosphoribosyltransferase: skT53_23730.
Xanthosine 5'-phosphate <=> Xanthosine. Xanthosine 5'-phosphate + H2O <=> Xanthosine + Orthophosphate (R02719, EC 3.1.3.5). Catalysed by 5'-nucleotidase: skT53_14160, skT53_19680.
Xanthosine <=> Xanthine. Xanthosine + Orthophosphate <=> Xanthine + alpha-D-Ribose 1-phosphate (R02297, EC 2.4.2.1). Catalysed by purine-nucleoside phosphorylase: deoD; purine/pyrimidine-nucleoside phosphorylase: skT53_00990.
dGTP <=> dGMP. dGTP + H2O <=> dGMP + Diphosphate (R01855, EC 3.6.1.-). Catalysed by XTP/dITP diphosphohydrolase: skT53_34990.
Deoxyguanosine <=> dGMP. dGMP + H2O <=> Deoxyguanosine + Orthophosphate (R01968, EC 3.1.3.5). Catalysed by 5'-nucleotidase: skT53_14160, skT53_19680.
Deoxyguanosine <=> Guanine. Deoxyguanosine + Orthophosphate <=> Guanine + 2-Deoxy-D-ribose 1-phosphate (R01969, EC 2.4.2.1). Catalysed by purine-nucleoside phosphorylase: deoD.
Folinic acid <=> 5,10-Methenyltetrahydrofolate. ATP + Folinic acid + H+ <=> ADP + Orthophosphate + 5,10-Methenyltetrahydrofolate (R02301, EC 6.3.3.2). Catalysed by 5-formyltetrahydrofolate cyclo-ligase: skT53_21680.
Tetrahydrofolate <=> 10-Formyltetrahydrofolate. L-Methionyl-tRNA + 10-Formyltetrahydrofolate <=> Tetrahydrofolate + N-Formylmethionyl-tRNA (R03940, EC 2.1.2.9). Catalysed by methionyl-tRNA formyltransferase: fmt (skT53_01090).
Tetrahydrofolate <=> 5,10-Methenyltetrahydrofolate. 5'-Phosphoribosylglycinamide + 5,10-Methenyltetrahydrofolate + H2O <=> 5'-Phosphoribosyl-N-formylglycinamide + Tetrahydrofolate (R04326, EC 2.1.2.2). Catalysed by phosphoribosylglycinamide formyltransferase 1: purN.
L-Methionine <=> Methanethiol. O-Acetyl-L-homoserine + Methanethiol <=> L-Methionine + Acetate (R00651, EC 2.5.1.49). Catalysed by O-acetylhomoserine (thiol)-lyase: skT53_35670.
Thiosulfate <=> Sulfite. Thiosulfate + Cyanide ion <=> Sulfite + Thiocyanate (R01931, EC 2.8.1.1). Catalysed by thiosulfate/3-mercaptopyruvate sulfurtransferase: skT53_26010.
Adenosine <=> Adenine. Adenosine + Orthophosphate <=> Adenine + alpha-D-Ribose 1-phosphate (R01561, EC 2.4.2.1). Catalysed by purine-nucleoside phosphorylase: deoD; purine-nucleoside/S-methyl-5'-thioadenosine phosphorylase / adenosine deaminase: skT53_10450; purine/pyrimidine-nucleoside phosphorylase: skT53_00990.
AMP <=> Adenine. AMP + Diphosphate <=> Adenine + 5-Phospho-alpha-D-ribose 1-diphosphate (R00190, EC 2.4.2.7). Catalysed by adenine phosphoribosyltransferase: skT53_31220.
dATP <=> dADP. dATP + Pyruvate <=> dADP + Phosphoenolpyruvate (R01138, EC 2.7.1.40). Catalysed by pyruvate kinase: pyk.
dADP <=> dAMP. ATP + dAMP <=> ADP + dADP (R01547, EC 2.7.4.3). Catalysed by adenylate kinase: adk.
dAMP <=> Deoxyadenosine. dAMP + H2O <=> Deoxyadenosine + Orthophosphate (R02088, EC 3.1.3.5). Catalysed by 5'-nucleotidase: skT53_14160, skT53_19680.
Deoxyadenosine <=> Adenine. Deoxyadenosine + Orthophosphate <=> Adenine + 2-Deoxy-D-ribose 1-phosphate (R02557, EC 2.4.2.1). Catalysed by purine-nucleoside phosphorylase: deoD.
Cob(I)yrinate a,c diamide <=> Adenosyl cobyrinate a,c diamide. Cob(I)yrinate a,c diamide + ATP <=> Adenosyl cobyrinate a,c diamide + Triphosphate (R05220, EC 2.5.1.17). Catalysed by cob(I)alamin adenosyltransferase: yvqK_1, yvqK_2.
1-(5'-Phosphoribosyl)-5-amino-4-imidazolecarboxamide <=> 5-Amino-4-imidazolecarboxyamide. 1-(5'-Phosphoribosyl)-5-amino-4-imidazolecarboxamide + Diphosphate <=> 5-Amino-4-imidazolecarboxyamide + 5-Phospho-alpha-D-ribose 1-diphosphate (R04378, EC 2.4.2.7). Catalysed by adenine phosphoribosyltransferase: skT53_31220.
Hypoxanthine <=> Adenine. Adenine + H2O <=> Hypoxanthine + Ammonia (R01244, EC 3.5.4.2). Catalysed by adenine deaminase: skT53_16790.
Hypoxanthine <=> Deoxyinosine. Deoxyinosine + Orthophosphate <=> Hypoxanthine + 2-Deoxy-D-ribose 1-phosphate (R02748, EC 2.4.2.1). Catalysed by purine-nucleoside phosphorylase: deoD.
IMP <=> Hypoxanthine. IMP + Diphosphate <=> Hypoxanthine + 5-Phospho-alpha-D-ribose 1-diphosphate (R01132, EC 2.4.2.8). Catalysed by hypoxanthine phosphoribosyltransferase: skT53_23730.
Dimethylallyl diphosphate <=> tRNA containing 6-isopentenyladenosine. Dimethylallyl diphosphate + tRNA adenine <=> Diphosphate + tRNA containing 6-isopentenyladenosine (R01122, EC 2.5.1.75). Catalysed by tRNA dimethylallyltransferase: miaA (skT53_07110).
D-Fructose 1-phosphate <=> Glycerone phosphate. D-Fructose 1-phosphate <=> Glycerone phosphate + D-Glyceraldehyde (R02568, EC 4.1.2.13). Catalysed by fructose-bisphosphate aldolase, class II: skT53_26290.
beta-D-Glucose <=> beta-D-Glucose 6-phosphate. ATP + beta-D-Glucose <=> ADP + beta-D-Glucose 6-phosphate (R01600, EC 2.7.1.2). Catalysed by glucokinase: skT53_06640.
CTP <=> CMP. CTP + H2O <=> CMP + Diphosphate (R00515, EC 3.6.1.-). Catalysed by nucleoside triphosphate pyrophosphatase: skT53_00560.
CMP <=> Cytidine. CMP + H2O <=> Cytidine + Orthophosphate (R00511, EC 3.1.3.5). Catalysed by 5'-nucleotidase: skT53_14160, skT53_19680.
Cytidine <=> Uridine. Cytidine + H2O <=> Uridine + Ammonia (R01878, EC 3.5.4.5). Catalysed by cytidine deaminase: skT53_12020.
Cytidine <=> Cytosine. Cytidine + Orthophosphate <=> Cytosine + alpha-D-Ribose 1-phosphate (R02296, EC 2.4.2.2). Catalysed by pyrimidine-nucleoside phosphorylase: pdp; purine/pyrimidine-nucleoside phosphorylase: skT53_00990.
CDP <=> CMP. ATP + CMP <=> ADP + CDP (R00512, EC 2.7.4.25). Catalysed by CMP/dCMP kinase: cmk (skT53_03470).
dUDP <=> dUMP. ATP + dUMP <=> ADP + dUDP (R02098, EC 2.7.4.9). Catalysed by dTMP kinase: skT53_05620, skT53_05630, tmk.
dUMP <=> dCMP. dCMP + H2O <=> dUMP + Ammonia (R01663, EC 3.5.4.12). Catalysed by dCMP deaminase: skT53_23800.
5-Aminopentanoate <=> D-Proline (R02825, EC 1.21.4.1). Catalysed by D-proline reductase (dithiol) PrdB: prdB (skT53_13920).
Glutaryl-CoA <=> Glutaconyl-1-CoA. Glutaryl-CoA + Acceptor <=> Glutaconyl-1-CoA + Reduced acceptor (R05579, EC 1.3.99.32). Catalysed by glutaryl-CoA dehydrogenase (non-decarboxylating): skT53_18330.
L-Serine <=> 5,10-Methylenetetrahydromethanopterin. L-Serine + 5,6,7,8-Tetrahydromethanopterin <=> 5,10-Methylenetetrahydromethanopterin + Glycine + H2O (R09099, EC 2.1.2.1). Catalysed by glycine hydroxymethyltransferase: skT53_26540.
D-Glycerate <=> 2-Hydroxy-3-oxopropanoate. D-Glycerate + NAD+ <=> 2-Hydroxy-3-oxopropanoate + NADH + H+ (R01745, EC 1.1.1.60). Catalysed by 2-hydroxy-3-oxopropionate reductase: garR_2 (skT53_30920).
D-Glycerate <=> 2-Hydroxy-3-oxopropanoate. D-Glycerate + NADP+ <=> 2-Hydroxy-3-oxopropanoate + NADPH + H+ (R01747, EC 1.1.1.60). Catalysed by 2-hydroxy-3-oxopropionate reductase: garR_2.
Uroporphyrinogen I <=> Coproporphyrinogen I. Uroporphyrinogen I <=> Coproporphyrinogen I + 4 CO2 (R04972, EC 4.1.1.37). Catalysed by uroporphyrinogen decarboxylase: hemE.
Heme <=> Heme O. Heme + H2O + trans,trans-Farnesyl diphosphate <=> Heme O + Diphosphate (R07411, EC 2.5.1.141). Catalysed by heme o synthase: ctaB2 (skT53_18550).
Heme O <=> Heme A. Heme O + H2O + 2 Acceptor <=> Heme A + 2 Reduced acceptor (R07412, EC 1.17.99.9). Catalysed by heme a synthase: ctaA (skT53_20530).
Hydroxyproline <=> L-1-Pyrroline-3-hydroxy-5-carboxylate. Hydroxyproline + NAD+ <=> L-1-Pyrroline-3-hydroxy-5-carboxylate + NADH + H+ (R03291, EC 1.5.1.2). Catalysed by pyrroline-5-carboxylate reductase: proH.
Hydroxyproline <=> L-1-Pyrroline-3-hydroxy-5-carboxylate. Hydroxyproline + NADP+ <=> L-1-Pyrroline-3-hydroxy-5-carboxylate + NADPH + H+ (R03293, EC 1.5.1.2). Catalysed by pyrroline-5-carboxylate reductase: proH.
alpha-D-Ribose 1-phosphate <=> D-Ribose 5-phosphate (R01057, EC 5.4.2.2, 5.4.2.7). Catalysed by phosphoglucomutase: pgcA; phosphopentomutase: deoB (skT53_08070); phosphomannomutase / phosphoglucomutase: skT53_06610.
UMP <=> UTP. UTP + H2O <=> UMP + Diphosphate (R00662, EC 3.6.1.-). Catalysed by nucleoside triphosphate pyrophosphatase: skT53_00560.
UMP <=> Uridine. UMP + H2O <=> Uridine + Orthophosphate (R00963, EC 3.1.3.5). Catalysed by 5'-nucleotidase: skT53_14160, skT53_19680.
UMP <=> Uracil. UMP + Diphosphate <=> Uracil + 5-Phospho-alpha-D-ribose 1-diphosphate (R00966, EC 2.4.2.9). Catalysed by uracil phosphoribosyltransferase: upp (skT53_27000); pyrimidine operon attenuation protein / uracil phosphoribosyltransferase: pyrR (skT53_10290).
Thiamin diphosphate <=> Thiamin monophosphate. Thiamin diphosphate + H2O <=> Thiamin monophosphate + Orthophosphate (R00615, EC 3.6.1.-). Catalysed by ribosome biogenesis GTPase / thiamine phosphate phosphatase: rsgA.
Thiamin diphosphate <=> Thiamin triphosphate. Thiamin diphosphate + ADP <=> Thiamin triphosphate + AMP (R11319, EC 2.7.4.3). Catalysed by adenylate kinase: adk.
1-Phosphatidyl-D-myo-inositol <=> Inositol 1-phosphate. 1-Phosphatidyl-D-myo-inositol + H2O <=> Inositol 1-phosphate + 1,2-Diacyl-sn-glycerol (R03332, EC 3.1.4.3). Catalysed by phospholipase C: skT53_05500.
Inositol 1-phosphate <=> myo-Inositol. Inositol 1-phosphate + H2O <=> myo-Inositol + Orthophosphate (R01185, EC 3.1.3.25). Catalysed by myo-inositol-1(or 4)-monophosphatase: hisN.
Links Menaquinol and Menaquinone. 2 Menaquinol + Oxygen + n H+ <=> 2 Menaquinone + 2 H2O + n H+ (R09492, EC 7.1.1.5). Catalysed by cytochrome aa3-600 menaquinol oxidase subunit II: qoxA (skT53_25020); cytochrome aa3-600 menaquinol oxidase subunit I: qoxB (skT53_25010); cytochrome aa3-600 menaquinol oxidase subunit III: skT53_25000; cytochrome aa3-600 menaquinol oxidase subunit IV: qoxD (skT53_24990).
Menaquinone <=> Menaquinol. Menaquinone + H+ + NADH <=> Menaquinol + NAD+ (R02964, EC 1.6.5.2). Catalysed by NAD(P)H dehydrogenase (quinone): skT53_22320; NAD(P)H dehydrogenase (quinone): skT53_34030.
4-Hydroxybenzoate <=> 3,4-Dihydroxybenzoate. 4-Hydroxybenzoate + Oxygen + NADPH + H+ <=> 3,4-Dihydroxybenzoate + NADP+ + H2O (R01298, EC 1.14.13.2). Catalysed by p-hydroxybenzoate 3-monooxygenase: pobA (skT53_32120).
2-Polyprenyl-6-methoxy-1,4-benzoquinone <=> 2-Polyprenyl-3-methyl-6-methoxy-1,4-benzoquinone. 2-Polyprenyl-6-methoxy-1,4-benzoquinone + S-Adenosyl-L-methionine <=> 2-Polyprenyl-3-methyl-6-methoxy-1,4-benzoquinone + S-Adenosyl-L-homocysteine (R08774). Catalysed by demethylmenaquinone methyltransferase / 2-methoxy-6-polyprenyl-1,4-benzoquinol methylase: menG_1.
Links Ubiquinol and Ubiquinone. 2 Ubiquinol + Oxygen + 4 H+ <=> 2 Ubiquinone + 2 H2O + 4 H+ (R11325, EC 7.1.1.7). Catalysed by cytochrome bd ubiquinol oxidase subunit I: skT53_20330, ythA (skT53_35150); cytochrome bd ubiquinol oxidase subunit II: skT53_09800, skT53_20320, ythB (skT53_35140).
meso-2,6-Diaminoheptanedioate <=> UDP-N-acetylmuramoyl-L-alanyl-gamma-D-glutamyl-meso-2,6-diaminopimelate. ATP + UDP-N-acetylmuramoyl-L-alanyl-D-glutamate + meso-2,6-Diaminoheptanedioate <=> ADP + Orthophosphate + UDP-N-acetylmuramoyl-L-alanyl-gamma-D-glutamyl-meso-2,6-diaminopimelate (R02788, EC 6.3.2.13). Catalysed by UDP-N-acetylmuramoyl-L-alanyl-D-glutamate--2,6-diaminopimelate ligase: murE (skT53_10630).
UDP-N-acetylmuramoyl-L-alanyl-gamma-D-glutamyl-meso-2,6-diaminopimelate <=> UDP-N-acetylmuramoyl-L-alanyl-D-glutamyl-6-carboxy-L-lysyl-D-alanyl-D-alanine. ATP + UDP-N-acetylmuramoyl-L-alanyl-gamma-D-glutamyl-meso-2,6-diaminopimelate + D-Alanyl-D-alanine <=> ADP + Orthophosphate + UDP-N-acetylmuramoyl-L-alanyl-D-glutamyl-6-carboxy-L-lysyl-D-alanyl-D-alanine (R04617, EC 6.3.2.10). Catalysed by UDP-N-acetylmuramoyl-tripeptide--D-alanyl-D-alanine ligase: murF (skT53_10620).
UDP-N-acetylmuramoyl-L-alanyl-D-glutamyl-6-carboxy-L-lysyl-D-alanyl-D-alanine <=> Undecaprenyl-diphospho-N-acetylmuramoyl-L-alanyl-D-glutamyl-meso-2,6-diaminopimeloyl-D-alanyl-D-alanine. UDP-N-acetylmuramoyl-L-alanyl-D-glutamyl-6-carboxy-L-lysyl-D-alanyl-D-alanine + di-trans,poly-cis-Undecaprenyl phosphate <=> UMP + Undecaprenyl-diphospho-N-acetylmuramoyl-L-alanyl-D-glutamyl-meso-2,6-diaminopimeloyl-D-alanyl-D-alanine (R05630, EC 2.7.8.13). Catalysed by phospho-N-acetylmuramoyl-pentapeptide-transferase: mraY (skT53_10610).
Undecaprenyl-diphospho-N-acetylmuramoyl-L-alanyl-D-glutamyl-meso-2,6-diaminopimeloyl-D-alanyl-D-alanine <=> Undecaprenyl-diphospho-N-acetylmuramoyl-(N-acetylglucosamine)-L-alanyl-D-glutamyl-meso-2,6-diaminopimeloyl-D-alanyl-D-alanine. Undecaprenyl-diphospho-N-acetylmuramoyl-L-alanyl-D-glutamyl-meso-2,6-diaminopimeloyl-D-alanyl-D-alanine + UDP-N-acetyl-alpha-D-glucosamine <=> Undecaprenyl-diphospho-N-acetylmuramoyl-(N-acetylglucosamine)-L-alanyl-D-glutamyl-meso-2,6-diaminopimeloyl-D-alanyl-D-alanine + UDP (R05032, EC 2.4.1.227). Catalysed by UDP-N-acetylglucosamine--N-acetylmuramyl-(pentapeptide) pyrophosphoryl-undecaprenol N-acetylglucosamine transferase: murG1 (skT53_10580).
D-Glucuronolactone <=> D-Glucarate. D-Glucuronolactone + NAD+ + 2 H2O <=> D-Glucarate + NADH + H+ (R02957, EC 1.2.1.3). Catalysed by aldehyde dehydrogenase (NAD+): skT53_05200, dhaS, skT53_35360.
2,5-Dioxopentanoate <=> 2-Oxoglutarate. 2,5-Dioxopentanoate + NAD+ + H2O <=> 2-Oxoglutarate + NADH + H+ (R11768, EC 1.2.1.-). Catalysed by alpha-ketoglutaric semialdehyde dehydrogenase: ycbD (skT53_06070).
O-Succinyl-L-homoserine <=> 2-Oxobutanoate. O-Succinyl-L-homoserine + H2O <=> 2-Oxobutanoate + Succinate + Ammonia (R00999, EC 2.5.1.48). Catalysed by cystathionine gamma-synthase: skT53_03380.
O-Succinyl-L-homoserine <=> L-Homocysteine. O-Succinyl-L-homoserine + Hydrogen sulfide <=> L-Homocysteine + Succinate (R01288, EC 2.5.1.48). Catalysed by cystathionine gamma-synthase: skT53_03380.
Indole-3-acetaldehyde <=> Indole-3-acetate. Indole-3-acetaldehyde + NAD+ + H2O <=> Indole-3-acetate + NADH + H+ (R02678, EC 1.2.1.3). Catalysed by aldehyde dehydrogenase (NAD+): skT53_05200, dhaS, skT53_35360.
(Indol-3-yl)acetamide <=> Indole-3-acetate. (Indol-3-yl)acetamide + H2O <=> Indole-3-acetate + Ammonia (R03096, EC 3.5.1.4). Catalysed by amidase: amiE_1, skT53_19180, amiE_2.
3-Oxoadipyl-CoA <=> 3-Oxoadipate. Succinyl-CoA + 3-Oxoadipate <=> Succinate + 3-Oxoadipyl-CoA (R02990, EC 2.8.3.6). Catalysed by 3-oxoadipate CoA-transferase, alpha subunit: skT53_18260.
Formylanthranilate <=> Anthranilate. Formylanthranilate + H2O <=> Formate + Anthranilate (R00988, EC 3.5.1.9). Catalysed by arylformamidase: skT53_12710, skT53_30710.
Anthranilate <=> 3-Hydroxyanthranilate. Anthranilate + FADH2 + Oxygen <=> 3-Hydroxyanthranilate + FAD + H2O (R09517, EC 1.14.14.8). Catalysed by FAD reductase [NAD(P)H]: skT53_06260.
Nicotinate D-ribonucleotide <=> Nicotinate. Nicotinate D-ribonucleotide + Diphosphate + ADP + Orthophosphate <=> Nicotinate + 5-Phospho-alpha-D-ribose 1-diphosphate + ATP + H2O + H+ (R01724, EC 6.3.4.21). Catalysed by nicotinate phosphoribosyltransferase: skT53_30300.
Nicotinate D-ribonucleotide <=> Nicotinate D-ribonucleoside. Nicotinate D-ribonucleotide + H2O <=> Nicotinate D-ribonucleoside + Orthophosphate (R03346, EC 3.1.3.5). Catalysed by 5'-nucleotidase: skT53_14160, skT53_19680.
Nicotinate D-ribonucleoside <=> Nicotinate. Nicotinate D-ribonucleoside + Orthophosphate <=> Nicotinate + alpha-D-Ribose 1-phosphate + H+ (R02295, EC 2.4.2.1). Catalysed by purine-nucleoside phosphorylase: deoD.
NAD+ <=> NADP+. ATP + NAD+ <=> ADP + NADP+ (R00104, EC 2.7.1.23). Catalysed by NAD+ kinase: nadK (skT53_08910).
NAD+ <=> Nicotinamide. NAD+ + Histone N6-acetyl-L-lysine + H2O <=> Nicotinamide + Histone-L-lysine + O-Acetyl-ADP-ribose + H+ (R10633, EC 2.3.1.286). Catalysed by NAD-dependent protein deacetylase/lipoamidase: skT53_07550, skT53_35280.
NAD+ <=> Nicotinamide. NAD+ + Protein N6-acetyl-L-lysine + H2O <=> Nicotinamide + Protein lysine + O-Acetyl-ADP-ribose + H+ (R10634, EC 2.3.1.286). Catalysed by NAD-dependent protein deacetylase/lipoamidase: skT53_07550, skT53_35280.
dGDP <=> dGTP. dGTP + Pyruvate <=> dGDP + Phosphoenolpyruvate (R01858, EC 2.7.1.40). Catalysed by pyruvate kinase: pyk.
dGDP <=> dGMP. ATP + dGMP <=> ADP + dGDP (R02090, EC 2.7.4.8). Catalysed by guanylate kinase: skT53_01040.
dCDP <=> dCMP. ATP + dCMP <=> ADP + dCDP (R01665, EC 2.7.4.25). Catalysed by CMP/dCMP kinase: cmk.
L-Alanine <=> Pyruvate. L-Alanine + NAD+ + H2O <=> Pyruvate + Ammonia + NADH + H+ (R00396, EC 1.4.1.1). Catalysed by alanine dehydrogenase: ald (skT53_08120).
L-Alanine <=> D-Alanine (R00401, EC 5.1.1.1). Catalysed by alanine racemase: skT53_22020.
Formate <=> CO2. Formate + NAD+ <=> H+ + CO2 + NADH (R00519, EC 1.17.1.9). Catalysed by formate dehydrogenase major subunit: yjgC (skT53_11490), skT53_13620; formate dehydrogenase iron-sulfur subunit: skT53_13610.
4-Guanidinobutanamide <=> 4-Guanidinobutanoate. 4-Guanidinobutanamide + H2O <=> 4-Guanidinobutanoate + Ammonia (R03180, EC 3.5.1.4). Catalysed by amidase: amiE_1, skT53_19180, amiE_2.
Indole <=> L-Tryptophan. L-Serine + Indole <=> L-Tryptophan + H2O (R00674, EC 4.2.1.20). Catalysed by tryptophan synthase alpha chain: trpA; tryptophan synthase beta chain: trpB.
O-Phospho-L-serine <=> L-Cysteine. O-Phospho-L-serine + Hydrogen sulfide <=> L-Cysteine + Orthophosphate (R07274, EC 2.5.1.47). Catalysed by cysteine synthase: skT53_16390, cysK.
Thymine <=> Thymidine. Thymidine + Orthophosphate <=> Thymine + 2-Deoxy-D-ribose 1-phosphate (R01570, EC 2.4.2.2). Catalysed by pyrimidine-nucleoside phosphorylase: pdp; purine/pyrimidine-nucleoside phosphorylase: skT53_00990.
dTTP <=> dTMP. dTTP + H2O <=> dTMP + Diphosphate (R11323, EC 3.6.1.-). Catalysed by nucleoside triphosphate pyrophosphatase: skT53_00560.
Thymidine <=> dTMP. dTMP + H2O <=> Thymidine + Orthophosphate (R01569, EC 3.1.3.5). Catalysed by 5'-nucleotidase: skT53_14160, skT53_19680.
7,8-Diaminononanoate <=> 8-Amino-7-(carboxyamino)nonanoate. 7,8-Diaminononanoate + CO2 <=> 8-Amino-7-(carboxyamino)nonanoate (R12933, EC 6.3.3.3). Catalysed by dethiobiotin synthetase: bioD.
3-Hydroxypimeloyl-CoA <=> 3-Oxopimeloyl-CoA. 3-Hydroxypimeloyl-CoA + NAD+ <=> 3-Oxopimeloyl-CoA + NADH + H+ (R05305, EC 1.1.1.35). Catalysed by 3-hydroxyacyl-CoA dehydrogenase: skT53_15810.
3-Oxopimeloyl-CoA <=> Glutaryl-CoA. 3-Oxopimeloyl-CoA + CoA <=> Glutaryl-CoA + Acetyl-CoA (R05586, EC 2.3.1.16). Catalysed by acetyl-CoA acyltransferase: skT53_15800.
Biotin <=> Biotinyl-5'-AMP. ATP + Biotin <=> Diphosphate + Biotinyl-5'-AMP (R01074, EC 6.3.4.15). Catalysed by BirA family transcriptional regulator, biotin operon repressor / biotin---[acetyl-CoA-carboxylase] ligase: birA (skT53_04080).
Biotinyl-5'-AMP <=> Holo-[carboxylase]. Biotinyl-5'-AMP + Apo-[carboxylase] <=> AMP + Holo-[carboxylase] (R05145, EC 6.3.4.15). Catalysed by BirA family transcriptional regulator, biotin operon repressor / biotin---[acetyl-CoA-carboxylase] ligase: birA.
Urea <=> HCO3-. Urea + 2 H2O <=> HCO3- + 2 Ammonia (R13420, EC 3.5.1.5). Catalysed by urease subunit alpha: ureC2 (skT53_01910); urease subunit gamma: ureA (skT53_01900).
S-Adenosyl-L-homocysteine <=> S-Inosyl-L-homocysteine. S-Adenosyl-L-homocysteine + H2O <=> S-Inosyl-L-homocysteine + Ammonia (R00193, EC 3.5.4.28). Catalysed by 5-methylthioadenosine/S-adenosylhomocysteine deaminase: mtaD.
(S)-3-Sulfolactate <=> 3-Sulfopyruvate. (S)-3-Sulfolactate + NAD+ <=> 3-Sulfopyruvate + NADH + H+ (R05693, EC 1.1.1.310). Catalysed by (S)-sulfolactate dehydrogenase: skT53_05870.
(2R)-3-Sulfolactate <=> Pyruvate. (2R)-3-Sulfolactate <=> Pyruvate + HSO3- (R07633, EC 4.4.1.24). Catalysed by (2R)-sulfolactate sulfo-lyase subunit alpha: skT53_05830; (2R)-sulfolactate sulfo-lyase subunit beta: skT53_05840.
Ectoine <=> 5-Hydroxyectoine. Ectoine + 2-Oxoglutarate + Oxygen <=> 5-Hydroxyectoine + Succinate + CO2 (R08050, EC 1.14.11.55). Catalysed by ectoine hydroxylase: skT53_16880.
Reduced FMN <=> Dimethylbenzimidazole. Reduced FMN + Oxygen <=> Dimethylbenzimidazole + D-Erythrose 4-phosphate + H2O (R09083, EC 1.13.11.79). Catalysed by 5,6-dimethylbenzimidazole synthase: skT53_30580.
Reduced FMN <=> Prenylated FMNH2. Dimethylallyl phosphate + Reduced FMN <=> Prenylated FMNH2 + Orthophosphate (R11225, EC 2.5.1.129). Catalysed by flavin prenyltransferase: ubiX, bsdB.
Formaldehyde <=> Formate. Formaldehyde + NAD+ + H2O <=> Formate + NADH + H+ (R00604, EC 1.2.1.46). Catalysed by glutathione-independent formaldehyde dehydrogenase: yycR (skT53_10180).
S-(Hydroxymethyl)glutathione <=> S-Formylglutathione. S-(Hydroxymethyl)glutathione + NAD+ <=> S-Formylglutathione + NADH + H+ (R06983, EC 1.1.1.284). Catalysed by S-(hydroxymethyl)glutathione dehydrogenase / alcohol dehydrogenase: adhB.
Molybdoenzyme molybdenum cofactor <=> Guanylyl molybdenum cofactor. Molybdoenzyme molybdenum cofactor + GTP <=> Guanylyl molybdenum cofactor + Diphosphate (R11581, EC 2.7.7.77). Catalysed by molybdenum cofactor guanylyltransferase: mobA (skT53_13580).
Molybdoenzyme molybdenum cofactor <=> Cytidylyl molybdenum cofactor. Molybdoenzyme molybdenum cofactor + CTP <=> Cytidylyl molybdenum cofactor + Diphosphate (R11582, EC 2.7.7.76). Catalysed by molybdenum cofactor cytidylyltransferase: skT53_12370.
5-Oxoproline <=> L-Glutamate. ATP + 5-Oxoproline + 2 H2O <=> ADP + Orthophosphate + L-Glutamate (R00251, EC 3.5.2.9). Catalysed by 5-oxoprolinase (ATP-hydrolysing) subunit A: ycsF (skT53_12180).
Propanoate <=> Propanoyl-CoA. ATP + Propanoate + CoA <=> ADP + Orthophosphate + Propanoyl-CoA (R00920, EC 6.2.1.13). Catalysed by acetate---CoA ligase (ADP-forming) subunit beta: skT53_05980; acetate---CoA ligase (ADP-forming): skT53_05990.
Propanoate <=> Propanoyl-CoA. ATP + Propanoate + CoA <=> AMP + Diphosphate + Propanoyl-CoA (R00925, EC 6.2.1.1). Catalysed by acetyl-CoA synthetase: acs_1, acsA_1, acsA_2, acs_2, acsA_3, acsA_4.
Propanoate <=> Propanoyl-CoA. Acetyl-CoA + Propanoate <=> Acetate + Propanoyl-CoA (R00928, EC 2.8.3.1). Catalysed by propionate CoA-transferase: skT53_06100, skT53_15040.
D-Tagatose 6-phosphate <=> D-Tagatose 1,6-bisphosphate. D-Tagatose 6-phosphate + ATP <=> D-Tagatose 1,6-bisphosphate + ADP (R03236, EC 2.7.1.11). Catalysed by 6-phosphofructokinase 1: pfkA.
D-Tagatose 6-phosphate <=> D-Tagatose 1,6-bisphosphate. CTP + D-Tagatose 6-phosphate <=> CDP + D-Tagatose 1,6-bisphosphate (R03237, EC 2.7.1.11). Catalysed by 6-phosphofructokinase 1: pfkA.
D-Tagatose 6-phosphate <=> D-Tagatose 1,6-bisphosphate. UTP + D-Tagatose 6-phosphate <=> UDP + D-Tagatose 1,6-bisphosphate (R03238, EC 2.7.1.11). Catalysed by 6-phosphofructokinase 1: pfkA.
D-Tagatose 6-phosphate <=> D-Tagatose 1,6-bisphosphate. ITP + D-Tagatose 6-phosphate <=> IDP + D-Tagatose 1,6-bisphosphate (R03239, EC 2.7.1.11). Catalysed by 6-phosphofructokinase 1: pfkA.
myo-Inositol 4-phosphate <=> myo-Inositol. myo-Inositol 4-phosphate + H2O <=> myo-Inositol + Orthophosphate (R01186, EC 3.1.3.25). Catalysed by myo-inositol-1(or 4)-monophosphatase: hisN.
4-Aminobutyraldehyde <=> 4-Aminobutanoate. 4-Aminobutyraldehyde + NADP+ + H2O <=> 4-Aminobutanoate + NADPH + H+ (R01986, EC 1.2.1.3). Catalysed by aldehyde dehydrogenase (NAD+): skT53_05200, dhaS, skT53_35360.
4-Aminobutyraldehyde <=> 4-Aminobutanoate. 4-Aminobutyraldehyde + NAD+ + H2O <=> 4-Aminobutanoate + NADH + H+ (R02549, EC 1.2.1.3). Catalysed by aldehyde dehydrogenase (NAD+): skT53_05200, dhaS, skT53_35360.
Putrescine <=> 4-Aminobutyraldehyde. Putrescine + 2-Oxoglutarate <=> 4-Aminobutyraldehyde + L-Glutamate (R01155, EC 2.6.1.82). Catalysed by putrescine aminotransferase: argD_2.
5-Hydroxy-N-formylkynurenine <=> 5-Hydroxykynurenine. 5-Hydroxy-N-formylkynurenine + H2O <=> 5-Hydroxykynurenine + Formate (R04911, EC 3.5.1.9). Catalysed by arylformamidase: skT53_12710, skT53_30710.
3,4-Dihydroxymandelaldehyde <=> 3,4-Dihydroxyphenylethyleneglycol. 3,4-Dihydroxyphenylethyleneglycol + NAD+ <=> 3,4-Dihydroxymandelaldehyde + NADH + H+ (R04880, EC 1.1.1.1). Catalysed by S-(hydroxymethyl)glutathione dehydrogenase / alcohol dehydrogenase: adhB; alcohol dehydrogenase, propanol-preferring: adhA.

This pathway is Metabolic pathways - Effusibacillus dendaii.
KEGG pathway eff01100
